Lactobacillus plantarum strain FlyG7.1.6 (Tjmoutinho/Lactobacillus): genome-scale metabolic model of Lactiplantibacillus plantarum
File 1590.618.xml in the GitHub repository Tjmoutinho/Lactobacillus.

The model has 1141 reactions, 1189 metabolites and 706 genes. Metabolites by compartment: cytosol 1087, extracellular 102.
The model file names no subsystems; reactions are grouped by the subsystem or pathway that their identifiers have in BiGG, VMH, KEGG or MetaCyc, so a group may be only a fragment of its pathway.

Subsystems (reactions, genes):
- Reactions with no subsystem: 288, 261
- Transport: 108, 121
- Exchange and demand reactions: 103, 0
- Purine metabolism: 46, 42
- Pyrimidine metabolism: 42, 44
- Glycolysis / Gluconeogenesis: 22, 46
- Arginine and proline metabolism: 21, 19
- Glycine, serine and threonine metabolism: 21, 31
- Cysteine and methionine metabolism: 18, 19
- Fatty acid biosynthesis: 18, 5
- Porphyrin and chlorophyll metabolism: 18, 5
- Galactose metabolism: 16, 21
- Phenylalanine, tyrosine and tryptophan biosynthesis: 16, 15
- Pentose phosphate pathway: 16, 23
- Histidine metabolism: 15, 17
- Amino sugar and nucleotide sugar metabolism: 15, 19
- Alanine, aspartate and glutamate metabolism: 14, 21
- Pentose and glucuronate interconversions: 13, 17
- Pantothenate and CoA biosynthesis: 11, 8
- One carbon pool by folate: 11, 8
- Folate biosynthesis: 10, 9
- Starch and sucrose metabolism: 10, 17
- Glycerophospholipid metabolism: 10, 10
- Biosynthesis of unsaturated fatty acids: 10, 1
- Terpenoid backbone biosynthesis: 9, 14
- Pyruvate metabolism: 9, 19
- Fructose and mannose metabolism: 9, 12
- Propanoate metabolism: 8, 15
- Riboflavin metabolism: 8, 6
- Thiamine metabolism: 8, 8
- Glyoxylate and dicarboxylate metabolism: 8, 7
- Nicotinate and nicotinamide metabolism: 8, 9
- Peptidoglycan biosynthesis: 7, 6
- Streptomycin biosynthesis: 7, 10
- Lysine biosynthesis: 7, 4
- Vitamin B6 metabolism: 7, 4
- Naphthalene degradation: 7, 8
- Ubiquinone and other terpenoid-quinone biosynthesis: 7, 8
- Primary bile acid biosynthesis: 6, 5
- Anthocyanin biosynthesis: 6, 1
- Glutathione metabolism: 5, 5
- Sphingolipid metabolism: 5, 4
- beta-Alanine metabolism: 4, 4
- Atrazine degradation: 4, 3
- Steroid biosynthesis: 4, 3
- Retinol metabolism: 4, 8
- Carbon fixation in photosynthetic organisms: 4, 7
- Glycerolipid metabolism: 4, 12
- Methane metabolism: 3, 5
- Phenylalanine metabolism: 3, 5
- Phosphonate and phosphinate metabolism: 3, 4
- Taurine and hypotaurine metabolism: 3, 6
- Geraniol degradation: 3, 1
- Lysine degradation: 3, 2
- Aminobenzoate degradation: 3, 2
- Valine, leucine and isoleucine degradation: 3, 2
- superpathway of chorismate metabolism: 3, 3
- Drug metabolism - cytochrome P450: 3, 7
- Tryptophan metabolism: 3, 2
- D-Glutamine and D-glutamate metabolism: 3, 3
- Limonene and pinene degradation: 2, 1
- Ascorbate and aldarate metabolism: 2, 4
- Inositol phosphate metabolism: 2, 1
- Arachidonic acid metabolism: 2, 1
- Ether lipid metabolism: 2, 1
- Polycyclic aromatic hydrocarbon degradation: 2, 1
- Chloroalkane and chloroalkene degradation: 2, 7
- Fatty Acid Degradation: 2, 7
- D-Alanine metabolism: 2, 2
- Carotenoid biosynthesis: 2, 2
- Glycosphingolipid biosynthesis - ganglio series: 2, 2
- Benzoate degradation: 2, 1
- Zeatin biosynthesis: 2, 1
- Drug metabolism - other enzymes: 2, 3
- Tyrosine metabolism: 2, 12
- Biosynthesis of siderophore group nonribosomal peptides: 1, 1
- S-adenosyl-L-methionine cycle I: 1, 1
- superpathway of purines degradation in plants: 1, 1
- homospermidine biosynthesis: 1, 1
- (aminomethyl)phosphonate degradation: 1, 1
- Tropane, piperidine and pyridine alkaloid biosynthesis: 1, 1
- 2-deoxy-D-glucose 6-phosphate degradation: 1, 1
- pyruvate fermentation to opines: 1, 1
- L-proline biosynthesis II (from arginine): 1, 4
- poly(ribitol phosphate) wall teichoic acid biosynthesis I (B. subtilis): 1, 1
- fructan biosynthesis: 1, 2
- glycerol degradation I: 1, 5
- citrate lyase activation: 1, 1
- Clavulanic acid biosynthesis: 1, 2
- Synthesis and degradation of ketone bodies: 1, 1
- Lipoic acid metabolism: 1, 2
- succinoglycan biosynthesis: 1, 3
- Flavone and flavonol biosynthesis: 1, 2
- Butanoate metabolism: 1, 1
- rubber biosynthesis: 1, 1
- Nitrogen metabolism: 1, 1
- sophoraflavanone G biosynthesis: 1, 1
- galactitol degradation: 1, 1
- glycerol degradation V: 1, 4
- heterolactic fermentation: 1, 2
- ATP biosynthesis: 1, 4
- Citrate cycle (TCA cycle): 1, 1
- Lipopolysaccharide biosynthesis: 1, 1
- superpathway of methylglyoxal degradation: 1, 2
- aerobic respiration I (cytochrome c): 1, 1
- dibenzothiophene desulfurization: 1, 3
- lactose degradation II: 1, 1
- Cyanoamino acid metabolism: 1, 1
- ophiobolin F biosynthesis: 1, 2
- Fatty acid elongation: 1, 1
- Metabolism of xenobiotics by cytochrome P450: 1, 7
- L-methionine salvage from L-homocysteine: 1, 1
- L-lysine biosynthesis V: 1, 1
- Sesquiterpenoid and triterpenoid biosynthesis: 1, 1
- Styrene degradation: 1, 1
- C5-Branched dibasic acid metabolism: 1, 1
- sedoheptulose bisphosphate bypass: 1, 3
- pentose phosphate pathway (oxidative branch) I: 1, 1
- superpathway of pentose and pentitol degradation: 1, 1
- L-isoleucine degradation I: 1, 0
- L-leucine degradation I: 1, 0
- enterobacterial common antigen biosynthesis: 1, 0
- superpathway of ergosterol biosynthesis I: 1, 0

Biomass reaction GramPositiveBiomass auto biomass: 41.2914 ATP + 0.00793966 NAD + 0.00793966 NADP + 0.00793966 CoA + 0.00793966 FAD + 0.00793966 Pyridoxal phosphate + 0.00793966 S-Adenosyl-L-methionine + 0.261005 L-Glutamate + 0.00793966 Heme + 0.00793966 Mn2+ + 0.409331 Glycine + 0.00793966 Zn2+ + 0.267561 L-Alanine + 0.0424026 GTP + 0.323695 L-Lysine + 0.148326 L-Aspartate + 0.00793966 GSH + 0.00793966 Sulfate + 0.193398 L-Arginine + 0.0261242 CTP + 0.261005 L-Glutamine + 0.216753 L-Serine + 0.00793966 TPP + 0.00793966 Cu2+ + 0.113498 L-Methionine + 0.0282247 UTP + 0.00793966 Ca2+ + 0.0544956 L-Tryptophan + 0.176189 L-Phenylalanine + 41.257 H+ + 0.11104 L-Tyrosine + 0.056954 L-Cysteine + 0.00793966 Tetrahydrofolate + 0.00793966 Cl- + 0.34746 L-Leucine + 0.0149236 dATP + 0.00793966 Putrescine + 0.0819482 L-Histidine + 0.161028 L-Proline + 0.148326 L-Asparagine + 0.00793966 Co2+ + 0.307716 L-Valine + 0.186842 L-Threonine + 0.00793966 Calomide + 0.00793966 10-Formyltetrahydrofolate + 0.00793966 K+ + 0.00793966 Riboflavin + 0.0119513 dGTP + 0.00793966 Mg + 0.00793966 Spermidine + 0.270429 L-Isoleucine + 0.00793966 5-Methyltetrahydrofolate + 0.0119513 dCTP + 0.0149236 TTP + 0.00793966 Siroheme + 0.00180606 Bactoprenyl diphosphate + 0.00793966 Fe2+ + 0.00793966 fe3 + 0.00180606 tcam + 0.00793966 ACP + 0.00793966 2-Demethylmenaquinone 8 + 0.00793966 Menaquinone 8 + 0.00858713 phosphatidylethanolamine dioctadecanoyl + 0.00858713 Phosphatidylglycerol dioctadecanoyl + 0.00793966 Ubiquinone-8 + 0.00180606 Peptidoglycan polymer (n subunits) + 0.00180606 glycerol teichoic acid (n=45), linked, unsubstituted + 0.00180606 glycerol teichoic acid (n=45), linked, D-ala substituted + 0.00180606 glycerol teichoic acid (n=45), linked, glucose substituted + 0.00858713 Diisoheptadecanoylphosphatidylethanolamine + 0.00858713 Dianteisoheptadecanoylphosphatidylethanolamine + 0.00858713 Diisoheptadecanoylphosphatidylglycerol + 0.00858713 Dianteisoheptadecanoylphosphatidylglycerol + 0.00180606 Stearoyllipoteichoic acid (n=24), linked, unsubstituted + 0.00180606 Isoheptadecanoyllipoteichoic acid (n=24), linked, unsubstituted + 0.00180606 Anteisoheptadecanoyllipoteichoic acid (n=24), linked, unsubstituted + 0.00180606 Stearoyllipoteichoic acid (n=24), linked, glucose substituted + 0.00180606 Isoheptadecanoyllipoteichoic acid (n=24), linked, glucose substituted + 0.00180606 Anteisoheptadecanoyllipoteichoic acid (n=24), linked, glucose substituted + 0.00180606 Stearoyllipoteichoic acid (n=24), linked, N-acetyl-D-glucosamine + 0.00180606 Isoheptadecanoyllipoteichoic acid (n=24), linked, N-acetyl-D-glucosamine + 0.00180606 Anteisoheptadecanoyllipoteichoic acid (n=24), linked, N-acetyl-D-glucosamine + 0.00180606 Stearoyllipoteichoic acid (n=24), linked, D-alanine substituted + 0.00180606 Isoheptadecanoyllipoteichoic acid (n=24), linked, D-alanine substituted + 0.00180606 Anteisoheptadecanoyllipoteichoic acid (n=24), linked, D-alanine substituted + 0.00858713 Stearoylcardiolipin (B. subtilis) + 0.00858713 Isoheptadecanoylcardiolipin (B. subtilis) + 0.00858713 Anteisoheptadecanoylcardiolipin (B. subtilis) + Protein biosynthesis + DNA replication + RNA transcription => 45.354 H2O + 41.257 ADP + 41.2491 Phosphate + 0.184896 PPi + 0.00793966 Dimethylbenzimidazole + 0.00793966 Cobinamide + Biomass + 0.00793966 apo-ACP + 0.00722423 Peptidoglycan polymer (n-1 subunits)